Pathway: Carbon fixation pathways in prokaryotes - Microbacterium sp. Nx66
KEGG pathway minx00720
Organism: Microbacterium sp. Nx66 (Prokaryotes > Bacteria > Actinomycetota > Microbacterium)
Derived from the reference map by orthology, which does not show that the pathway is active here.
Only part of this genome's gene assignments is listed here.
Class: Metabolism > Energy metabolism

Carbon fixation is an important pathway for autotrophs living in various environments. Plants and cyanobacteria fix CO2 as organic compounds using solar energy mainly by the reductive pentose phosphate cycle (also called Calvin cycle, Calvin-Benson cycle, or Calvin-Benson-Bassham cycle). There are, at least, five additional carbon fixation pathways known to exist in autotrophic bacteria and archaea, which differ in reducing compounds, energy source, and oxygen sensitivity of enzymes. (i) The reductive citric acid cycle (Arnon-Buchanan cycle) is found in microaerophiles and anaerobes, such as green sulfur bacteria. In one complete turn of this cycle, four molecules of CO2 are fixed by the enzymes that are sensitive to oxygen, resulting in the production of one molecule of oxaloacetate, which is itself an intermediate of the cycle. (ii) The reductive acetyl-CoA pathway (Wood-Ljungdahl pathway) is found in strictly anaerobic bacteria and archaea (Proteobacteria, Planctomycetes, Spirochaetes, and Euryarchaeota), some of which are methane-forming. A bifunctional enzyme, carbon monoxide dehydrogenase/acetyl-CoA synthase, catalyzes the reactions from CO2 to CO and from CO2 to a methyl group, and then to generate acetyl-CoA. (iii) The 3-hydroxypropionate bicycle is found in some green non-sulphur bacteria of the family Chloroflexaceae. In one complete turn of this bicycle, three molecules of bicarbonate are converted into one molecule of pyruvate. In addition, this bicycle provides the secondary benefit of useful intermediates for biosynthesis: acetyl-CoA, glyoxylate, and succinyl-CoA. (iv) The hydroxypropionate-hydroxybutyrate cycle is found in aerobic Crenarchaeota, Acidianus, Metallosphaera, and Sulfolobales. Some of the intermediates and the carboxylation reactions are the same as in the 3-hydroxypropionate bicycle. One complete turn of this cycle generates two molecules of acetyl-CoA, one of which is reutilized in the the cycle and the other is removed for cell material biosynthesis. (v) The dicarboxylate-hydroxybutyrate cycle was named after its intermediates: succinate (a kind of dicarboxylate) and hydroxybutyrate. This cycle has been found only in Ignicoccus hospitals, a strictly anaerobic hyperthermophilic archaea. Recent genome study suggests that this cycle may exist in Desulfurococcales (to which Ignicoccus belongs) and Thermoproteales (a taxon close to the origin of archaea). The first half of the cycle, from acetyl-CoA to succinate-CoA, corresponds to the reductive citric acid cycle and the latter half of the cycle, from succinate-CoA to two molecules of acetyl-CoA, corresponds to the hydroxypropionate-hydroxybutyrate cycle.

Phosphate acetyltransferase-acetate kinase pathway, acetyl-CoA => acetate (module M00579, complete in this genome):
1) Acetyl-CoA <=> Acetyl phosphate. Acetyl-CoA + Orthophosphate <=> CoA + Acetyl phosphate (R00230, EC 2.3.1.8). Catalysed by phosphate acetyltransferase: pta (MICNX66_2621).
2) Acetyl phosphate <=> Acetate. ATP + Acetate <=> ADP + Acetyl phosphate (R00315, EC 2.7.2.1). Catalysed by acetate kinase: ackA (MICNX66_2620).

Further reactions:
- Succinate <=> Fumarate. Quinone + Succinate <=> Hydroquinone + Fumarate (R02164, EC 1.3.5.1). Catalysed by succinate dehydrogenase flavoprotein subunit: tfrA (MICNX66_0675), sdhA (MICNX66_2307); succinate dehydrogenase iron-sulfur subunit: sdhB (MICNX66_2308).
- Fumarate <=> (S)-Malate. (S)-Malate <=> Fumarate + H2O (R01082, EC 4.2.1.2). Catalysed by fumarate hydratase, class II: fumC (MICNX66_1102).
- Acetoacetyl-CoA => Acetyl-CoA. 2 Acetyl-CoA <=> CoA + Acetoacetyl-CoA (R00238, EC 2.3.1.9). Catalysed by acetyl-CoA C-acetyltransferase: fadA (MICNX66_1492).
- Phosphoenolpyruvate => Oxaloacetate. Orthophosphate + Oxaloacetate <=> H2O + Phosphoenolpyruvate + CO2 (R00345, EC 4.1.1.31). Catalysed by phosphoenolpyruvate carboxylase: ppc (MICNX66_1066).
- Pyruvate => Oxaloacetate. ATP + Pyruvate + HCO3- <=> ADP + Orthophosphate + Oxaloacetate (R00344, EC 6.4.1.1). Catalysed by pyruvate carboxylase: pyc (MICNX66_2129).
- Oxaloacetate => (S)-Malate. (S)-Malate + NAD+ <=> Oxaloacetate + NADH + H+ (R00342, EC 1.1.1.37). Catalysed by malate dehydrogenase: mdh (MICNX66_0488).
- Succinate => Succinyl-CoA. ATP + Succinate + CoA <=> ADP + Orthophosphate + Succinyl-CoA (R00405, EC 6.2.1.5). Catalysed by succinyl-CoA synthetase alpha subunit: sucD (MICNX66_0931); succinyl-CoA synthetase beta subunit: sucC (MICNX66_0930).
- 2-Oxoglutarate => Isocitrate. Isocitrate + NADP+ <=> 2-Oxoglutarate + CO2 + NADPH + H+ (R00267, EC 1.1.1.42). Catalysed by isocitrate dehydrogenase: icd (MICNX66_0942).
- 10-Formyltetrahydrofolate => 5,10-Methenyltetrahydrofolate. 5,10-Methenyltetrahydrofolate + H2O <=> 10-Formyltetrahydrofolate + H+ (R01655, EC 3.5.4.9). Catalysed by methylenetetrahydrofolate dehydrogenase (NADP+) / methenyltetrahydrofolate cyclohydrolase: folD (MICNX66_0957).
- 5,10-Methenyltetrahydrofolate => 5,10-Methylenetetrahydrofolate. 5,10-Methylenetetrahydrofolate + NADP+ <=> 5,10-Methenyltetrahydrofolate + NADPH (R01220, EC 1.5.1.5). Catalysed by methylenetetrahydrofolate dehydrogenase (NADP+) / methenyltetrahydrofolate cyclohydrolase: folD.

Modules complete in this genome:
- Phosphate acetyltransferase-acetate kinase pathway, acetyl-CoA => acetate (M00579)
